A KEGG organism pathway
Organism: Marinobacter shengliensis (Prokaryotes > Bacteria > other Gammaproteobacteria > Marinobacter) (part 2 of 8)
Derived from the reference map by orthology, which does not show that the pathway is active here.

Reaction sequence 6
4) 2-Oxoglutarate + Enzyme N6-(lipoyl)lysine => [Dihydrolipoyllysine-residue succinyltransferase] S-succinyldihydrolipoyllysine. 2-Oxoglutarate + Thiamin diphosphate <=> 3-Carboxy-1-hydroxypropyl-ThPP + CO2 (R00621, EC 1.2.4.2). Catalysed by 2-oxoglutarate dehydrogenase E1 component: sucA (MAALD49_21830). Then: 3-Carboxy-1-hydroxypropyl-ThPP + Enzyme N6-(lipoyl)lysine <=> [Dihydrolipoyllysine-residue succinyltransferase] S-succinyldihydrolipoyllysine + Thiamin diphosphate (R03316, EC 1.2.4.2). Catalysed by 2-oxoglutarate dehydrogenase E1 component: sucA. Alternatively: 2-Oxoglutarate + Enzyme N6-(lipoyl)lysine <=> [Dihydrolipoyllysine-residue succinyltransferase] S-succinyldihydrolipoyllysine + CO2 (R01700, EC 1.2.4.2). Catalysed by 2-oxoglutarate dehydrogenase E1 component: sucA.
5) [Dihydrolipoyllysine-residue succinyltransferase] S-succinyldihydrolipoyllysine => Succinyl-CoA + Enzyme N6-(dihydrolipoyl)lysine. Succinyl-CoA + Enzyme N6-(dihydrolipoyl)lysine <=> CoA + [Dihydrolipoyllysine-residue succinyltransferase] S-succinyldihydrolipoyllysine (R02570, EC 2.3.1.61). Catalysed by 2-oxoglutarate dehydrogenase E2 component (dihydrolipoamide succinyltransferase): sucB (MAALD49_21820).
6) Enzyme N6-(dihydrolipoyl)lysine <=> Enzyme N6-(lipoyl)lysine. Enzyme N6-(dihydrolipoyl)lysine + NAD+ <=> Enzyme N6-(lipoyl)lysine + NADH + H+ (R07618, EC 1.8.1.4). Catalysed by dihydrolipoyl dehydrogenase: lpdG (MAALD49_21810), MAALD49_34650.
7) Succinyl-CoA <=> Succinate. ATP + Succinate + CoA <=> ADP + Orthophosphate + Succinyl-CoA (R00405, EC 6.2.1.5). Catalysed by succinyl-CoA synthetase alpha subunit: MAALD49_21790; succinyl-CoA synthetase beta subunit: sucC (MAALD49_21800).
8) Succinate <=> Fumarate. Quinone + Succinate <=> Hydroquinone + Fumarate (R02164, EC 1.3.5.1). Catalysed by succinate dehydrogenase flavoprotein subunit: sdhA (MAALD49_21850); succinate dehydrogenase iron-sulfur subunit: sdhB (MAALD49_21840), sdhB (MAALD49_31000); succinate dehydrogenase cytochrome b subunit: sdhC (MAALD49_21870); succinate dehydrogenase membrane anchor subunit: sdhD (MAALD49_21860).
9) Fumarate <=> (S)-Malate. (S)-Malate <=> Fumarate + H2O (R01082, EC 4.2.1.2). Catalysed by fumarate hydratase, class I: MAALD49_13880; fumarate hydratase, class II: fumC (MAALD49_33470).
10) (S)-Malate <=> Oxaloacetate. (S)-Malate + Quinone <=> Oxaloacetate + Hydroquinone (R00361, EC 1.1.5.4). Catalysed by malate dehydrogenase (quinone): mqo (MAALD49_20870), mqo (MAALD49_33370).

Reaction sequence 7
1) Pyruvate <=> (S)-2-Acetolactate. (S)-2-Acetolactate + CO2 <=> 2 Pyruvate (R00226, EC 2.2.1.6). Catalysed by acetolactate synthase I/II/III large subunit: ilvI (MAALD49_08650), ilvB (MAALD49_09980), MAALD49_12650, MAALD49_33340; acetolactate synthase I/III small subunit: ilvH (MAALD49_08660); acetolactate synthase II small subunit: ilvM (MAALD49_12640).
2) (S)-2-Acetolactate <=> 3-Hydroxy-3-methyl-2-oxobutanoic acid (R05071, EC 1.1.1.86). Catalysed by ketol-acid reductoisomerase: ilvC (MAALD49_08670).
3) 3-Hydroxy-3-methyl-2-oxobutanoic acid => (R)-2,3-Dihydroxy-3-methylbutanoate. (R)-2,3-Dihydroxy-3-methylbutanoate + NADP+ <=> 3-Hydroxy-3-methyl-2-oxobutanoic acid + NADPH + H+ (R04440, EC 1.1.1.86). Catalysed by ketol-acid reductoisomerase: ilvC.
  Alternative to steps 2-3: (S)-2-Acetolactate => (R)-2,3-Dihydroxy-3-methylbutanoate. (R)-2,3-Dihydroxy-3-methylbutanoate + NADP+ <=> (S)-2-Acetolactate + NADPH + H+ (R04439, EC 1.1.1.86). Catalysed by ketol-acid reductoisomerase: ilvC.
4) (R)-2,3-Dihydroxy-3-methylbutanoate <=> 3-Methyl-2-oxobutanoic acid. (R)-2,3-Dihydroxy-3-methylbutanoate <=> 3-Methyl-2-oxobutanoic acid + H2O (R04441, EC 4.2.1.9). Catalysed by dihydroxy-acid dehydratase: ilvD (MAALD49_09250), ilvD (MAALD49_12630).
5) 3-Methyl-2-oxobutanoic acid <=> L-Valine. L-Valine + 2-Oxoglutarate <=> 3-Methyl-2-oxobutanoic acid + L-Glutamate (R01214, EC 2.6.1.42). Catalysed by branched-chain amino acid aminotransferase: ilvE (MAALD49_07640).
6) New starting compound: 2-Oxobutanoate <=> (S)-2-Aceto-2-hydroxybutanoate. Pyruvate + 2-Oxobutanoate <=> (S)-2-Aceto-2-hydroxybutanoate + CO2 (R08648, EC 2.2.1.6). Catalysed by acetolactate synthase I/II/III large subunit: ilvI, ilvB, MAALD49_12650, MAALD49_33340; acetolactate synthase I/III small subunit: ilvH; acetolactate synthase II small subunit: ilvM.
7) (S)-2-Aceto-2-hydroxybutanoate <=> (R)-3-Hydroxy-3-methyl-2-oxopentanoate (R05069, EC 1.1.1.86). Catalysed by ketol-acid reductoisomerase: ilvC.
8) (R)-3-Hydroxy-3-methyl-2-oxopentanoate => (R)-2,3-Dihydroxy-3-methylpentanoate. (R)-2,3-Dihydroxy-3-methylpentanoate + NADP+ <=> (R)-3-Hydroxy-3-methyl-2-oxopentanoate + NADPH + H+ (R05068, EC 1.1.1.86). Catalysed by ketol-acid reductoisomerase: ilvC.
9) (R)-2,3-Dihydroxy-3-methylpentanoate <=> (S)-3-Methyl-2-oxopentanoic acid. (R)-2,3-Dihydroxy-3-methylpentanoate <=> (S)-3-Methyl-2-oxopentanoic acid + H2O (R05070, EC 4.2.1.9). Catalysed by dihydroxy-acid dehydratase: ilvD.
10) (S)-3-Methyl-2-oxopentanoic acid <=> L-Isoleucine. L-Isoleucine + 2-Oxoglutarate <=> (S)-3-Methyl-2-oxopentanoic acid + L-Glutamate (R02199, EC 2.6.1.42). Catalysed by branched-chain amino acid aminotransferase: ilvE.

Reaction sequence 8
1) L-Glutamate <=> L-Glutamyl-tRNA(Glu). tRNA(Glu) + L-Glutamate + ATP <=> L-Glutamyl-tRNA(Glu) + Diphosphate + AMP (R05578, EC 6.1.1.17). Catalysed by glutamyl-tRNA synthetase: gltX (MAALD49_15330).
2) L-Glutamyl-tRNA(Glu) <=> (S)-4-Amino-5-oxopentanoate. L-Glutamyl-tRNA(Glu) + NADPH + H+ <=> (S)-4-Amino-5-oxopentanoate + tRNA(Glu) + NADP+ (R04109, EC 1.2.1.70). Catalysed by glutamyl-tRNA reductase: hemA (MAALD49_09820).
3) (S)-4-Amino-5-oxopentanoate <=> 5-Aminolevulinate. 5-Aminolevulinate <=> (S)-4-Amino-5-oxopentanoate (R02272, EC 5.4.3.8). Catalysed by glutamate-1-semialdehyde 2,1-aminomutase: hemL (MAALD49_06640).
4) 5-Aminolevulinate <=> Porphobilinogen. 2 5-Aminolevulinate <=> Porphobilinogen + 2 H2O (R00036, EC 4.2.1.24). Catalysed by porphobilinogen synthase: hemB (MAALD49_35600).
5) Porphobilinogen <=> Hydroxymethylbilane. 4 Porphobilinogen + H2O <=> Hydroxymethylbilane + 4 Ammonia (R00084, EC 2.5.1.61). Catalysed by hydroxymethylbilane synthase: hemC (MAALD49_05480).
6) Hydroxymethylbilane <=> Uroporphyrinogen III. Hydroxymethylbilane <=> Uroporphyrinogen III + H2O (R03165, EC 4.2.1.75). Catalysed by uroporphyrinogen-III synthase: hemD (MAALD49_05470).
7) Uroporphyrinogen III <=> Coproporphyrinogen III. Uroporphyrinogen III <=> Coproporphyrinogen III + 4 CO2 (R03197, EC 4.1.1.37). Catalysed by uroporphyrinogen decarboxylase: hemE (MAALD49_08210).
8) Coproporphyrinogen III <=> Protoporphyrinogen IX. Coproporphyrinogen III + Oxygen <=> Protoporphyrinogen IX + 2 CO2 + 2 H2O (R03220, EC 1.3.3.3). Catalysed by coproporphyrinogen III oxidase: hemF (MAALD49_00350). Alternatively: Coproporphyrinogen III + 2 S-Adenosyl-L-methionine <=> Protoporphyrinogen IX + 2 CO2 + 2 L-Methionine + 2 5'-Deoxyadenosine (R06895, EC 1.3.98.3). Catalysed by oxygen-independent coproporphyrinogen III oxidase: hemN (MAALD49_31140).
9) Protoporphyrinogen IX <=> Protoporphyrin. Protoporphyrinogen IX + 3 Acceptor <=> Protoporphyrin + 3 Reduced acceptor (R12605, EC 1.3.99.-). Catalysed by protoporphyrinogen IX oxidase: MAALD49_06670.
10) Protoporphyrin <=> Heme. Protoporphyrin + Fe2+ <=> Heme + 2 H+ (R00310, EC 4.98.1.1). Catalysed by protoporphyrin/coproporphyrin ferrochelatase: hemH2 (MAALD49_19500).

Reaction sequence 9
1) 5-Phospho-alpha-D-ribose 1-diphosphate <=> 1-(5-Phospho-D-ribosyl)-ATP. 1-(5-Phospho-D-ribosyl)-ATP + Diphosphate <=> ATP + 5-Phospho-alpha-D-ribose 1-diphosphate (R01071, EC 2.4.2.17). Catalysed by ATP phosphoribosyltransferase: hisG (MAALD49_26790); ATP phosphoribosyltransferase regulatory subunit: hisZ (MAALD49_27420).
2) 1-(5-Phospho-D-ribosyl)-ATP <=> Phosphoribosyl-AMP. 1-(5-Phospho-D-ribosyl)-ATP + H2O <=> Phosphoribosyl-AMP + Diphosphate (R04035, EC 3.6.1.31). Catalysed by phosphoribosyl-ATP pyrophosphohydrolase: hisE (MAALD49_33860).
3) Phosphoribosyl-AMP <=> 5-(5-Phospho-D-ribosylaminoformimino)-1-(5-phosphoribosyl)-imidazole-4-carboxamide. Phosphoribosyl-AMP + H2O <=> 5-(5-Phospho-D-ribosylaminoformimino)-1-(5-phosphoribosyl)-imidazole-4-carboxamide (R04037, EC 3.5.4.19). Catalysed by phosphoribosyl-AMP cyclohydrolase: hisI (MAALD49_29260), hisI (MAALD49_33850).
4) 5-(5-Phospho-D-ribosylaminoformimino)-1-(5-phosphoribosyl)-imidazole-4-carboxamide <=> N-(5'-Phospho-D-1'-ribulosylformimino)-5-amino-1-(5''-phospho-D-ribosyl)-4-imidazolecarboxamide (R04640, EC 5.3.1.16). Catalysed by phosphoribosylformimino-5-aminoimidazole carboxamide ribotide isomerase: hisA (MAALD49_32300).
5) N-(5'-Phospho-D-1'-ribulosylformimino)-5-amino-1-(5''-phospho-D-ribosyl)-4-imidazolecarboxamide <=> D-erythro-1-(Imidazol-4-yl)glycerol 3-phosphate. N-(5'-Phospho-D-1'-ribulosylformimino)-5-amino-1-(5''-phospho-D-ribosyl)-4-imidazolecarboxamide + L-Glutamine <=> D-erythro-1-(Imidazol-4-yl)glycerol 3-phosphate + 1-(5'-Phosphoribosyl)-5-amino-4-imidazolecarboxamide + L-Glutamate (R04558, EC 4.3.2.10). Catalysed by imidazole glycerol-phosphate synthase subunit HisF: hisF (MAALD49_32290); imidazole glycerol-phosphate synthase subunit HisH: hisH (MAALD49_32310).
6) D-erythro-1-(Imidazol-4-yl)glycerol 3-phosphate <=> 3-(Imidazol-4-yl)-2-oxopropyl phosphate. D-erythro-1-(Imidazol-4-yl)glycerol 3-phosphate <=> 3-(Imidazol-4-yl)-2-oxopropyl phosphate + H2O (R03457, EC 4.2.1.19). Catalysed by imidazoleglycerol-phosphate dehydratase: hisB (MAALD49_32320).
7) 3-(Imidazol-4-yl)-2-oxopropyl phosphate <=> L-Histidinol phosphate. L-Histidinol phosphate + 2-Oxoglutarate <=> 3-(Imidazol-4-yl)-2-oxopropyl phosphate + L-Glutamate (R03243, EC 2.6.1.9). Catalysed by histidinol-phosphate aminotransferase: hisC2 (MAALD49_23130), hisC1 (MAALD49_26770).
8) L-Histidinol phosphate <=> L-Histidinol. L-Histidinol phosphate + H2O <=> L-Histidinol + Orthophosphate (R03013, EC 3.1.3.15). Catalysed by histidinol-phosphatase: MAALD49_07980.
9) L-Histidinol <=> L-Histidinal. L-Histidinol + NAD+ <=> L-Histidinal + NADH + H+ (R03012, EC 1.1.1.23). Catalysed by histidinol dehydrogenase: hisD (MAALD49_26780).
10) L-Histidinal <=> L-Histidine. L-Histidinal + H2O + NAD+ <=> L-Histidine + NADH + H+ (R01163, EC 1.1.1.23). Catalysed by histidinol dehydrogenase: hisD.

Reaction sequence 10
1) alpha-D-Glucose <=> alpha-D-Glucose 6-phosphate. ATP + alpha-D-Glucose <=> ADP + alpha-D-Glucose 6-phosphate (R01786, EC 2.7.1.2). Catalysed by glucokinase: glk (MAALD49_15960).
2) alpha-D-Glucose 6-phosphate <=> D-Fructose 6-phosphate (R13199, EC 5.3.1.9). Catalysed by glucose-6-phosphate isomerase: pgi (MAALD49_06430).
3) D-Fructose 6-phosphate <=> D-Fructose 1,6-bisphosphate. ATP + D-Fructose 6-phosphate <=> ADP + D-Fructose 1,6-bisphosphate (R00756, EC 2.7.1.11). Catalysed by ATP-dependent phosphofructokinase / diphosphate-dependent phosphofructokinase: pfp (MAALD49_09470).
4) D-Fructose 1,6-bisphosphate <=> Glycerone phosphate + D-Glyceraldehyde 3-phosphate (R01068, EC 4.1.2.13). Catalysed by fructose-bisphosphate aldolase, class I: MAALD49_22780; fructose-bisphosphate aldolase, class II: MAALD49_30280.
5) Glycerone phosphate <=> D-Glyceraldehyde 3-phosphate. D-Glyceraldehyde 3-phosphate <=> Glycerone phosphate (R01015, EC 5.3.1.1). Catalysed by triosephosphate isomerase (TIM): tpiA (MAALD49_33090).
6) D-Glyceraldehyde 3-phosphate <=> 3-Phospho-D-glyceroyl phosphate. D-Glyceraldehyde 3-phosphate + Orthophosphate + NAD+ <=> 3-Phospho-D-glyceroyl phosphate + NADH + H+ (R01061, EC 1.2.1.12). Catalysed by glyceraldehyde 3-phosphate dehydrogenase (phosphorylating): MAALD49_14950, gap (MAALD49_15940).
7) 3-Phospho-D-glyceroyl phosphate <=> 3-Phospho-D-glycerate. ATP + 3-Phospho-D-glycerate <=> ADP + 3-Phospho-D-glyceroyl phosphate (R01512, EC 2.7.2.3). Catalysed by phosphoglycerate kinase: pgk (MAALD49_30290).
8) 3-Phospho-D-glycerate <=> 2-Phospho-D-glycerate. 2-Phospho-D-glycerate <=> 3-Phospho-D-glycerate (R01518, EC 5.4.2.12). Catalysed by 2,3-bisphosphoglycerate-independent phosphoglycerate mutase: gpmI (MAALD49_32250).
9) 2-Phospho-D-glycerate <=> Phosphoenolpyruvate. 2-Phospho-D-glycerate <=> Phosphoenolpyruvate + H2O (R00658, EC 4.2.1.11). Catalysed by enolase 1/2/3: eno (MAALD49_24030).
10) Phosphoenolpyruvate <=> Pyruvate. ATP + Pyruvate <=> ADP + Phosphoenolpyruvate (R00200, EC 2.7.1.40). Catalysed by pyruvate kinase: MAALD49_01310, pykA (MAALD49_15930).

Reaction sequence 11
1) L-Aspartate <=> 4-Phospho-L-aspartate. ATP + L-Aspartate <=> ADP + 4-Phospho-L-aspartate (R00480, EC 2.7.2.4). Catalysed by aspartate kinase: MAALD49_01460, MAALD49_23580.
2) 4-Phospho-L-aspartate <=> L-Aspartate 4-semialdehyde. L-Aspartate 4-semialdehyde + Orthophosphate + NADP+ <=> 4-Phospho-L-aspartate + NADPH + H+ (R02291, EC 1.2.1.11). Catalysed by aspartate-semialdehyde dehydrogenase: asd (MAALD49_19010).
3) L-Aspartate 4-semialdehyde <=> (2S,4S)-4-Hydroxy-2,3,4,5-tetrahydrodipicolinate. L-Aspartate 4-semialdehyde + Pyruvate <=> (2S,4S)-4-Hydroxy-2,3,4,5-tetrahydrodipicolinate + H2O (R10147, EC 4.3.3.7). Catalysed by 4-hydroxy-tetrahydrodipicolinate synthase: dapA (MAALD49_17800).
4) (2S,4S)-4-Hydroxy-2,3,4,5-tetrahydrodipicolinate <=> 2,3,4,5-Tetrahydrodipicolinate. 2,3,4,5-Tetrahydrodipicolinate + NAD+ + H2O <=> (2S,4S)-4-Hydroxy-2,3,4,5-tetrahydrodipicolinate + NADH + H+ (R04198, EC 1.17.1.8). Catalysed by 4-hydroxy-tetrahydrodipicolinate reductase: dapB (MAALD49_33180). Alternatively: 2,3,4,5-Tetrahydrodipicolinate + NADP+ + H2O <=> (2S,4S)-4-Hydroxy-2,3,4,5-tetrahydrodipicolinate + NADPH + H+ (R04199, EC 1.17.1.8). Catalysed by 4-hydroxy-tetrahydrodipicolinate reductase: dapB.
5) 2,3,4,5-Tetrahydrodipicolinate <=> N-Succinyl-2-L-amino-6-oxoheptanedioate. Succinyl-CoA + 2,3,4,5-Tetrahydrodipicolinate + H2O <=> CoA + N-Succinyl-2-L-amino-6-oxoheptanedioate (R04365, EC 2.3.1.117). Catalysed by 2,3,4,5-tetrahydropyridine-2,6-dicarboxylate N-succinyltransferase: dapD (MAALD49_25030).
6) N-Succinyl-2-L-amino-6-oxoheptanedioate <=> N-Succinyl-LL-2,6-diaminoheptanedioate. N-Succinyl-LL-2,6-diaminoheptanedioate + 2-Oxoglutarate <=> N-Succinyl-2-L-amino-6-oxoheptanedioate + L-Glutamate (R04475, EC 2.6.1.17). Catalysed by N-succinyldiaminopimelate aminotransferase: MAALD49_25010.
7) N-Succinyl-LL-2,6-diaminoheptanedioate <=> LL-2,6-Diaminoheptanedioate. N-Succinyl-LL-2,6-diaminoheptanedioate + H2O <=> Succinate + LL-2,6-Diaminoheptanedioate (R02734, EC 3.5.1.18). Catalysed by succinyl-diaminopimelate desuccinylase: dapE (MAALD49_25040).
8) LL-2,6-Diaminoheptanedioate <=> meso-2,6-Diaminoheptanedioate (R02735, EC 5.1.1.7). Catalysed by diaminopimelate epimerase: dapF (MAALD49_05580).
9) meso-2,6-Diaminoheptanedioate <=> L-Lysine. meso-2,6-Diaminoheptanedioate <=> L-Lysine + CO2 (R00451, EC 4.1.1.20). Catalysed by diaminopimelate decarboxylase: lysA (MAALD49_05570).

Reaction sequence 12
1) Cob(II)yrinate a,c diamide <=> Adenosyl cobyrinate a,c diamide. 2 ATP + 2 Cob(II)yrinate a,c diamide + [Reduced NADPH---hemoprotein reductase] <=> 2 Triphosphate + 2 Adenosyl cobyrinate a,c diamide + [Oxidized NADPH---hemoprotein reductase] (R12184, EC 2.5.1.17). Catalysed by cob(I)alamin adenosyltransferase: MAALD49_23670; cob(I)alamin adenosyltransferase: cobO (MAALD49_02360).
2) Adenosyl cobyrinate a,c diamide <=> Adenosyl cobyrinate hexaamide. Adenosyl cobyrinate a,c diamide + 4 L-Glutamine + 4 ATP + 4 H2O <=> Adenosyl cobyrinate hexaamide + 4 L-Glutamate + 4 Orthophosphate + 4 ADP (R05225, EC 6.3.5.10). Catalysed by adenosylcobyric acid synthase: cobQ (MAALD49_02370).
3) Adenosyl cobyrinate hexaamide <=> Adenosyl cobinamide. ATP + Adenosyl cobyrinate hexaamide + (R)-1-Aminopropan-2-ol <=> ADP + Orthophosphate + Adenosyl cobinamide (R07302, EC 6.3.1.10). Catalysed by cobalamin biosynthesis protein CobC: cobC (MAALD49_02300); adenosylcobinamide-phosphate synthase: cobD (MAALD49_02290).
4) Adenosyl cobinamide <=> Adenosyl cobinamide phosphate. Adenosyl cobinamide + ATP <=> Adenosyl cobinamide phosphate + ADP (R05221, EC 2.7.1.156). Catalysed by adenosylcobinamide kinase / adenosylcobinamide-phosphate guanylyltransferase: cobU (MAALD49_02260). Alternatively: Adenosyl cobinamide + GTP <=> Adenosyl cobinamide phosphate + GDP (R06558, EC 2.7.1.156). Catalysed by adenosylcobinamide kinase / adenosylcobinamide-phosphate guanylyltransferase: cobU.
  Alternative to steps 3-4: Adenosyl cobyrinate hexaamide <=> Adenosyl cobinamide phosphate. Adenosyl cobyrinate hexaamide + D-1-Aminopropan-2-ol O-phosphate + ATP <=> Adenosyl cobinamide phosphate + ADP + Orthophosphate (R06529, EC 6.3.1.10). Catalysed by cobalamin biosynthesis protein CobC: cobC; adenosylcobinamide-phosphate synthase: cobD.
5) Adenosyl cobinamide phosphate <=> Adenosine-GDP-cobinamide. Adenosyl cobinamide phosphate + GTP <=> Adenosine-GDP-cobinamide + Diphosphate (R05222, EC 2.7.7.62). Catalysed by adenosylcobinamide kinase / adenosylcobinamide-phosphate guanylyltransferase: cobU.
6) New starting compound: Dimethylbenzimidazole <=> N1-(5-Phospho-alpha-D-ribosyl)-5,6-dimethylbenzimidazole. Nicotinate D-ribonucleotide + Dimethylbenzimidazole <=> Nicotinate + N1-(5-Phospho-alpha-D-ribosyl)-5,6-dimethylbenzimidazole + H+ (R04148, EC 2.4.2.21). Catalysed by nicotinate-nucleotide--dimethylbenzimidazole phosphoribosyltransferase: cobT (MAALD49_02280).
7) N1-(5-Phospho-alpha-D-ribosyl)-5,6-dimethylbenzimidazole <=> alpha-Ribazole. N1-(5-Phospho-alpha-D-ribosyl)-5,6-dimethylbenzimidazole + H2O <=> alpha-Ribazole + Orthophosphate (R04594, EC 3.1.3.73). Catalysed by alpha-ribazole phosphatase: MAALD49_02270.
8) Adenosine-GDP-cobinamide + alpha-Ribazole <=> Cobamide coenzyme. Cobamide coenzyme + GMP <=> Adenosine-GDP-cobinamide + alpha-Ribazole (R05223, EC 2.7.8.26). Catalysed by adenosylcobinamide-GDP ribazoletransferase: cobS (MAALD49_02400).

Reaction sequence 13
1) L-Leucine <=> 4-Methyl-2-oxopentanoate. L-Leucine + 2-Oxoglutarate <=> 4-Methyl-2-oxopentanoate + L-Glutamate (R01090, EC 2.6.1.42). Catalysed by branched-chain amino acid aminotransferase: ilvE.
2) 4-Methyl-2-oxopentanoate + Enzyme N6-(lipoyl)lysine => [Dihydrolipoyllysine-residue (2-methylpropanoyl)transferase] S-(3-methylbutanoyl)dihydrolipoyllysine. 4-Methyl-2-oxopentanoate + Thiamin diphosphate <=> 3-Methyl-1-hydroxybutyl-ThPP + CO2 (R07601, EC 1.2.4.4). Catalysed by 2-oxoisovalerate dehydrogenase E1 component subunit alpha: MAALD49_11340; 2-oxoisovalerate dehydrogenase E1 component subunit beta: MAALD49_11350. Then: 3-Methyl-1-hydroxybutyl-ThPP + Enzyme N6-(lipoyl)lysine <=> [Dihydrolipoyllysine-residue (2-methylpropanoyl)transferase] S-(3-methylbutanoyl)dihydrolipoyllysine + Thiamin diphosphate (R07602, EC 1.2.4.4). Catalysed by 2-oxoisovalerate dehydrogenase E1 component subunit alpha: MAALD49_11340; 2-oxoisovalerate dehydrogenase E1 component subunit beta: MAALD49_11350.
3) [Dihydrolipoyllysine-residue (2-methylpropanoyl)transferase] S-(3-methylbutanoyl)dihydrolipoyllysine <=> 3-Methylbutanoyl-CoA + Enzyme N6-(dihydrolipoyl)lysine. 3-Methylbutanoyl-CoA + Enzyme N6-(dihydrolipoyl)lysine <=> CoA + [Dihydrolipoyllysine-residue (2-methylpropanoyl)transferase] S-(3-methylbutanoyl)dihydrolipoyllysine (R04097, EC 2.3.1.168). Catalysed by 2-oxoisovalerate dehydrogenase E2 component (dihydrolipoyl transacylase): MAALD49_11360.
4) Enzyme N6-(dihydrolipoyl)lysine <=> Enzyme N6-(lipoyl)lysine. Reaction R07618 (lpdG, MAALD49_34650), as in step 6 of reaction sequence 6.
5) From the product of step 3: 3-Methylbutanoyl-CoA <=> 3-Methylcrotonyl-CoA. 3-Methylbutanoyl-CoA + FAD <=> 3-Methylcrotonyl-CoA + FADH2 (R04095, EC 1.3.8.4, 1.3.8.7). Catalysed by acyl-CoA dehydrogenase: MAALD49_11030, MAALD49_14130, MAALD49_34050; isovaleryl-CoA dehydrogenase: liuA (MAALD49_12510).
6) 3-Methylcrotonyl-CoA <=> 3-Methylglutaconyl-CoA. ATP + 3-Methylcrotonyl-CoA + HCO3- <=> ADP + Orthophosphate + 3-Methylglutaconyl-CoA (R04138, EC 6.4.1.4). Catalysed by 3-methylcrotonyl-CoA carboxylase alpha subunit: liuD (MAALD49_12480); 3-methylcrotonyl-CoA carboxylase beta subunit: liuB (MAALD49_12500).
7) 3-Methylglutaconyl-CoA <=> (S)-3-Hydroxy-3-methylglutaryl-CoA. (S)-3-Hydroxy-3-methylglutaryl-CoA <=> 3-Methylglutaconyl-CoA + H2O (R02085, EC 4.2.1.18). Catalysed by methylglutaconyl-CoA hydratase: MAALD49_12490.
8) (S)-3-Hydroxy-3-methylglutaryl-CoA <=> Acetoacetate. (S)-3-Hydroxy-3-methylglutaryl-CoA <=> Acetyl-CoA + Acetoacetate (R01360, EC 4.1.3.4). Catalysed by hydroxymethylglutaryl-CoA lyase: mvaB (MAALD49_12470).

Reaction sequence 14
1) Chorismate <=> 4-Hydroxybenzoate. 4-Hydroxybenzoate + Pyruvate <=> Chorismate (R01302, EC 4.1.3.40). Catalysed by chorismate lyase: MAALD49_35770.
2) 4-Hydroxybenzoate + all-trans-Polyprenyl diphosphate <=> 4-Hydroxy-3-polyprenylbenzoate. all-trans-Polyprenyl diphosphate + 4-Hydroxybenzoate <=> 4-Hydroxy-3-polyprenylbenzoate + Diphosphate (R05000, EC 2.5.1.39). Catalysed by 4-hydroxybenzoate polyprenyltransferase: ubiA (MAALD49_35780).
3) 4-Hydroxy-3-polyprenylbenzoate <=> 2-Polyprenylphenol. 2-Polyprenylphenol + CO2 <=> 4-Hydroxy-3-polyprenylbenzoate (R04985, EC 4.1.1.98). Catalysed by 4-hydroxy-3-polyprenylbenzoate decarboxylase: ubiD (MAALD49_05430); flavin prenyltransferase: ubiX (MAALD49_09490).
4) 2-Polyprenylphenol <=> 2-Polyprenyl-6-hydroxyphenol. 2-Polyprenylphenol + NADPH + H+ + Oxygen <=> 2-Polyprenyl-6-hydroxyphenol + NADP+ + H2O (R08768, EC 1.14.13.240). Catalysed by 2-polyprenylphenol 6-hydroxylase: MAALD49_33910.
5) 2-Polyprenyl-6-hydroxyphenol <=> 2-Polyprenyl-6-methoxyphenol. 2-Polyprenyl-6-hydroxyphenol + S-Adenosyl-L-methionine <=> 2-Polyprenyl-6-methoxyphenol + S-Adenosyl-L-homocysteine (R08769, EC 2.1.1.222). Catalysed by 2-polyprenyl-6-hydroxyphenyl methylase / 3-demethylubiquinone-9 3-methyltransferase: ubiG (MAALD49_24480).
6) 2-Polyprenyl-6-methoxyphenol <=> 2-Methoxy-6-all-trans-polyprenyl-1,4-benzoquinol. 2-Polyprenyl-6-methoxyphenol + Oxygen <=> 2-Methoxy-6-all-trans-polyprenyl-1,4-benzoquinol + H2O (R12658, EC 1.14.13.-). Catalysed by 2-octaprenyl-6-methoxyphenol hydroxylase: MAALD49_33920.
7) 2-Methoxy-6-all-trans-polyprenyl-1,4-benzoquinol <=> 5-Methoxy-2-methyl-3-(all-trans-polyprenyl)benzene-1,4-diol. S-Adenosyl-L-methionine + 2-Methoxy-6-all-trans-polyprenyl-1,4-benzoquinol <=> S-Adenosyl-L-homocysteine + 5-Methoxy-2-methyl-3-(all-trans-polyprenyl)benzene-1,4-diol (R09737, EC 2.1.1.201). Catalysed by demethylmenaquinone methyltransferase / 2-methoxy-6-polyprenyl-1,4-benzoquinol methylase: ubiE (MAALD49_33820).
8) 5-Methoxy-2-methyl-3-(all-trans-polyprenyl)benzene-1,4-diol <=> 3-Demethylubiquinol. 5-Methoxy-2-methyl-3-(all-trans-polyprenyl)benzene-1,4-diol + Reduced acceptor + Oxygen <=> 3-Demethylubiquinol + Acceptor + H2O (R12067, EC 1.14.99.60). Catalysed by 3-demethoxyubiquinol 3-hydroxylase: MAALD49_36050.
9) 3-Demethylubiquinol <=> Ubiquinol. S-Adenosyl-L-methionine + 3-Demethylubiquinol <=> S-Adenosyl-L-homocysteine + Ubiquinol (R12657, EC 2.1.1.64). Catalysed by 2-polyprenyl-6-hydroxyphenyl methylase / 3-demethylubiquinone-9 3-methyltransferase: ubiG.

Reaction sequence 15
1) ADP <=> dADP. dADP + Thioredoxin disulfide + H2O <=> Thioredoxin + ADP (R02017, EC 1.17.4.1). Catalysed by ribonucleoside-diphosphate reductase alpha chain: MAALD49_22530, nrdA (MAALD49_38690); ribonucleoside-diphosphate reductase beta chain: nrdB (MAALD49_38680).
2) dADP <=> dATP. ATP + dADP <=> ADP + dATP (R01137, EC 2.7.4.6). Catalysed by nucleoside-diphosphate kinase: ndk (MAALD49_22130).
3) New starting compound: GDP <=> dGDP. dGDP + Thioredoxin disulfide + H2O <=> GDP + Thioredoxin (R02019, EC 1.17.4.1). Catalysed by ribonucleoside-diphosphate reductase alpha chain: MAALD49_22530, nrdA; ribonucleoside-diphosphate reductase beta chain: nrdB.
4) dGDP <=> dGTP. ATP + dGDP <=> ADP + dGTP (R01857, EC 2.7.4.6). Catalysed by nucleoside-diphosphate kinase: ndk.
5) New starting compound: CDP <=> dCDP. dCDP + Thioredoxin disulfide + H2O <=> Thioredoxin + CDP (R02024, EC 1.17.4.1). Catalysed by ribonucleoside-diphosphate reductase alpha chain: MAALD49_22530, nrdA; ribonucleoside-diphosphate reductase beta chain: nrdB.
6) dCDP <=> dCTP. ATP + dCDP <=> ADP + dCTP (R02326, EC 2.7.4.6). Catalysed by nucleoside-diphosphate kinase: ndk.
7) New starting compound: UDP <=> dUDP. dUDP + Thioredoxin disulfide + H2O <=> Thioredoxin + UDP (R02018, EC 1.17.4.1). Catalysed by ribonucleoside-diphosphate reductase alpha chain: MAALD49_22530, nrdA; ribonucleoside-diphosphate reductase beta chain: nrdB.
8) dUDP <=> dUTP. ATP + dUDP <=> ADP + dUTP (R02331, EC 2.7.4.6). Catalysed by nucleoside-diphosphate kinase: ndk.

Reaction sequence 16
1) L-Glutamyl-tRNA(Glu) <=> (S)-4-Amino-5-oxopentanoate. Reaction R04109 (hemA), as in step 2 of reaction sequence 8.
2) (S)-4-Amino-5-oxopentanoate <=> 5-Aminolevulinate. Reaction R02272 (hemL), as in step 3 of reaction sequence 8.
3) 5-Aminolevulinate <=> Porphobilinogen. Reaction R00036 (hemB), as in step 4 of reaction sequence 8.
4) Porphobilinogen <=> Hydroxymethylbilane. Reaction R00084 (hemC), as in step 5 of reaction sequence 8.
5) Hydroxymethylbilane <=> Uroporphyrinogen III. Reaction R03165 (hemD), as in step 6 of reaction sequence 8.
6) Uroporphyrinogen III <=> Precorrin 2. 2 S-Adenosyl-L-methionine + Uroporphyrinogen III <=> 2 S-Adenosyl-L-homocysteine + Precorrin 2 (R03194, EC 2.1.1.107). Catalysed by uroporphyrin-III C-methyltransferase / precorrin-2 dehydrogenase / sirohydrochlorin ferrochelatase: MAALD49_31800; uroporphyrin-III C-methyltransferase: MAALD49_19170; uroporphyrin-III C-methyltransferase: MAALD49_05460.
7) Precorrin 2 <=> Sirohydrochlorin. Precorrin 2 + NAD+ <=> Sirohydrochlorin + NADH + H+ (R03947, EC 1.3.1.76). Catalysed by uroporphyrin-III C-methyltransferase / precorrin-2 dehydrogenase / sirohydrochlorin ferrochelatase: MAALD49_31800.
8) Sirohydrochlorin <=> Siroheme. Siroheme + 2 H+ <=> Fe2+ + Sirohydrochlorin (R02864, EC 4.99.1.4). Catalysed by uroporphyrin-III C-methyltransferase / precorrin-2 dehydrogenase / sirohydrochlorin ferrochelatase: MAALD49_31800.

Reaction sequence 17
1) Chorismate <=> 4-Hydroxybenzoate. Reaction R01302 (MAALD49_35770), as in step 1 of reaction sequence 14.
2) 4-Hydroxybenzoate + all-trans-Polyprenyl diphosphate <=> 4-Hydroxy-3-polyprenylbenzoate. Reaction R05000 (ubiA), as in step 2 of reaction sequence 14.
3) 4-Hydroxy-3-polyprenylbenzoate <=> 2-Polyprenylphenol. Reaction R04985 (ubiD, ubiX), as in step 3 of reaction sequence 14.
4) 2-Polyprenylphenol <=> 2-Polyprenyl-6-hydroxyphenol. 2-Polyprenylphenol + Prephenate + Acceptor <=> 2-Polyprenyl-6-hydroxyphenol + Phenylpyruvate + CO2 + Reduced acceptor (R13439, EC 1.97.1.15). Catalysed by 2-(all-trans-polyprenyl)phenol 6-hydroxylase (prephenate) UbiU: MAALD49_31120; 2-(all-trans-polyprenyl)phenol 6-hydroxylase (prephenate) UbiV: yhbV (MAALD49_31110).
5) 2-Polyprenyl-6-hydroxyphenol <=> 2-Polyprenyl-6-methoxyphenol. Reaction R08769 (ubiG), as in step 5 of reaction sequence 14.
6) 2-Polyprenyl-6-methoxyphenol <=> 2-Methoxy-6-all-trans-polyprenyl-1,4-benzoquinol. 2-Polyprenyl-6-methoxyphenol + Prephenate + Acceptor <=> 2-Methoxy-6-all-trans-polyprenyl-1,4-benzoquinol + Phenylpyruvate + CO2 + Reduced acceptor (R13440, EC 1.97.1.15). Catalysed by 2-(all-trans-polyprenyl)phenol 6-hydroxylase (prephenate) UbiU: MAALD49_31120; 2-(all-trans-polyprenyl)phenol 6-hydroxylase (prephenate) UbiV: yhbV.
7) 2-Methoxy-6-all-trans-polyprenyl-1,4-benzoquinol <=> 5-Methoxy-2-methyl-3-(all-trans-polyprenyl)benzene-1,4-diol. Reaction R09737 (ubiE), as in step 7 of reaction sequence 14.
8) 5-Methoxy-2-methyl-3-(all-trans-polyprenyl)benzene-1,4-diol <=> 3-Demethylubiquinol. 5-Methoxy-2-methyl-3-(all-trans-polyprenyl)benzene-1,4-diol + Prephenate + Acceptor <=> 3-Demethylubiquinol + Phenylpyruvate + CO2 + Reduced acceptor (R13441, EC 1.97.1.15). Catalysed by 2-(all-trans-polyprenyl)phenol 6-hydroxylase (prephenate) UbiU: MAALD49_31120; 2-(all-trans-polyprenyl)phenol 6-hydroxylase (prephenate) UbiV: yhbV.
9) 3-Demethylubiquinol <=> Ubiquinol. Reaction R12657 (ubiG), as in step 9 of reaction sequence 14.

Reaction sequence 18
1) Oxaloacetate + Propanoyl-CoA <=> 2-Methylcitrate. 2-Methylcitrate + CoA <=> Propanoyl-CoA + Oxaloacetate + H2O (R00931, EC 2.3.3.5). Catalysed by 2-methylcitrate synthase: MAALD49_18070.
2) 2-Methylcitrate <=> 2-Methyl-trans-aconitate. 2-Methylcitrate <=> 2-Methyl-trans-aconitate + H2O (R11263, EC 4.2.1.117). Catalysed by 2-methylcitrate dehydratase (2-methyl-trans-aconitate forming): MAALD49_18080.
3) 2-Methyl-trans-aconitate <=> (Z)-But-2-ene-1,2,3-tricarboxylate (R11264, EC 5.3.3.-). Catalysed by 2-methylaconitate isomerase: MAALD49_18090.
4) (Z)-But-2-ene-1,2,3-tricarboxylate <=> (2S,3R)-3-Hydroxybutane-1,2,3-tricarboxylate. (2S,3R)-3-Hydroxybutane-1,2,3-tricarboxylate <=> (Z)-But-2-ene-1,2,3-tricarboxylate + H2O (R04425, EC 4.2.1.99). Catalysed by aconitate hydratase 2 / 2-methylisocitrate dehydratase: acnB; aconitate hydratase A / 2-methylisocitrate dehydratase: acnA.
5) (2S,3R)-3-Hydroxybutane-1,2,3-tricarboxylate <=> Succinate. (2S,3R)-3-Hydroxybutane-1,2,3-tricarboxylate <=> Pyruvate + Succinate (R00409, EC 4.1.3.30). Catalysed by isocitrate/methylisocitrate lyase: MAALD49_34410; methylisocitrate lyase: prpB (MAALD49_18060).
6) Succinate <=> Fumarate. Reaction R02164 (sdhA, sdhB, sdhC, sdhD), as in step 8 of reaction sequence 6.
7) Fumarate <=> (S)-Malate. Reaction R01082 (MAALD49_13880, fumC), as in step 9 of reaction sequence 6.
8) (S)-Malate <=> Oxaloacetate. Reaction R00361 (mqo), as in step 10 of reaction sequence 6.

Reaction sequence 19
1) Phosphoenolpyruvate + D-Erythrose 4-phosphate <=> 2-Dehydro-3-deoxy-D-arabino-heptonate 7-phosphate. Phosphoenolpyruvate + D-Erythrose 4-phosphate + H2O <=> 2-Dehydro-3-deoxy-D-arabino-heptonate 7-phosphate + Orthophosphate (R01826, EC 2.5.1.54). Catalysed by 3-deoxy-7-phosphoheptulonate synthase: MAALD49_19180, MAALD49_34670; 3-deoxy-7-phosphoheptulonate synthase: MAALD49_15060.
2) 2-Dehydro-3-deoxy-D-arabino-heptonate 7-phosphate <=> 3-Dehydroquinate. 2-Dehydro-3-deoxy-D-arabino-heptonate 7-phosphate <=> 3-Dehydroquinate + Orthophosphate (R03083, EC 4.2.3.4). Catalysed by 3-dehydroquinate synthase: aroB (MAALD49_08170).
3) 3-Dehydroquinate <=> 3-Dehydroshikimate. 3-Dehydroquinate <=> 3-Dehydroshikimate + H2O (R03084, EC 4.2.1.10). Catalysed by 3-dehydroquinate dehydratase II: aroQ1 (MAALD49_34190).
4) 3-Dehydroshikimate <=> Shikimate. Shikimate + NADP+ <=> 3-Dehydroshikimate + NADPH + H+ (R02413, EC 1.1.1.25). Catalysed by shikimate dehydrogenase: aroE (MAALD49_00360).
5) Shikimate <=> Shikimate 3-phosphate. ATP + Shikimate <=> ADP + Shikimate 3-phosphate (R02412, EC 2.7.1.71). Catalysed by shikimate kinase: aroK (MAALD49_08160), MAALD49_14110.
6) Shikimate 3-phosphate <=> 5-O-(1-Carboxyvinyl)-3-phosphoshikimate. Phosphoenolpyruvate + Shikimate 3-phosphate <=> Orthophosphate + 5-O-(1-Carboxyvinyl)-3-phosphoshikimate (R03460, EC 2.5.1.19). Catalysed by cyclohexadieny/prephenate dehydrogenase / 3-phosphoshikimate 1-carboxyvinyltransferase: aroA (MAALD49_23120).
7) 5-O-(1-Carboxyvinyl)-3-phosphoshikimate <=> Chorismate. 5-O-(1-Carboxyvinyl)-3-phosphoshikimate <=> Chorismate + Orthophosphate (R01714, EC 4.2.3.5). Catalysed by chorismate synthase: aroC (MAALD49_18950).

Reaction sequence 20
1) D-Erythrose 4-phosphate <=> 4-Phospho-D-erythronate. D-Erythrose 4-phosphate + NAD+ + H2O <=> 4-Phospho-D-erythronate + NADH + H+ (R01825, EC 1.2.1.72). Catalysed by D-erythrose 4-phosphate dehydrogenase: epd (MAALD49_30300).

Name of this pathway: Metabolic pathways - Marinobacter shengliensis
KEGG pathway mshe01100
